Vitamin B12 metabolism in Homo sapiens
Subsystem of batch_ecHMR2 (SysBioChalmers/EnzymeConstrained_humanModels), a genome-scale metabolic model of Homo sapiens. It holds 5 reactions and 2 genes.

1. HMR_8613
   2 aquacob(III)alamin + H+ + NADH => 2 cob(II)alamin + 2 H2O + NAD+  (cytosol)

2. HMR_8615
   ATP + cob(II)alamin + H+ => cob(I)alamin + triphosphate  (mitochondria)
   Genes: MMAB or MMAA

3. HMR_8616
   ATP [mitochondria] + cob(I)alamin [mitochondria] + H+ [cytosol] => cobamide-coenzyme [mitochondria] + triphosphate [mitochondria]
   Genes: MMAB or MMAA

4. (reversible)
   cobamide-coenzyme [mitochondria] + triphosphate [mitochondria] => ATP [mitochondria] + cob(I)alamin [mitochondria] + H+ [cytosol]
   Genes: MMAB or MMAA

5. (reversible)
   cob(I)alamin + triphosphate => ATP + cob(II)alamin + H+  (mitochondria)
   Genes: MMAB or MMAA